GCA_023347275.1 (dienerlab/2026_strain_course): FUCDEGRA-NP
Organism: an organism or community that the file does not name
4 reactions and 1 gene.

1. 1,2-Ethanediol:NAD+ oxidoreductase (rxn01305_c0), EC 1.1.1.77
   NAD + 1,2-Ethanediol <=> H+ + NADH + Glycolaldehyde  (cytosol)
   Genes: CP094468_1_966

2. Propane-1,2-diol:NAD+ oxidoreductase (rxn01615_c0), EC 1.1.1.77
   NAD + 1,2-Propanediol <=> H+ + NADH + L-Lactaldehyde  (cytosol)
   Genes: CP094468_1_966

3. (S)-Propane-1,2-diol:NAD+ oxidoreductase (rxn15317_c0), EC 1.1.1.77
   NAD + (2S)-propane-1,2-diol <=> H+ + NADH + L-Lactaldehyde  (cytosol)
   Genes: CP094468_1_966

4. (R)-Propane-1,2-diol:NAD+ oxidoreductase (rxn02209_c0), EC 1.1.1.77
   NAD + (R)-1,2-Propanediol <=> H+ + NADH + D-Lactaldehyde  (cytosol)
   Genes: CP094468_1_966